Pathway: ABC transporters - Acinetobacter baumannii LAC-4
KEGG pathway abal02010
Organism: Acinetobacter baumannii LAC-4 (Prokaryotes > Bacteria > other Gammaproteobacteria > Acinetobacter)
Genes are placed on KEGG's reference pathway by orthology. The organism may not use every step.
Class: Environmental Information Processing > Membrane transport

The ATP-binding cassette (ABC) transporters form one of the largest known protein families, and are widespread in bacteria, archaea, and eukaryotes. They couple ATP hydrolysis to active transport of a wide variety of substrates such as ions, sugars, lipids, sterols, peptides, proteins, and drugs. The structure of a prokaryotic ABC transporter usually consists of three components; typically two integral membrane proteins each having six transmembrane segments, two peripheral proteins that bind and hydrolyze ATP, and a periplasmic (or lipoprotein) substrate-binding protein. Many of the genes for the three components form operons as in fact observed in many bacterial and archaeal genomes. On the other hand, in a typical eukaryotic ABC transporter, the membrane spanning protein and the ATP-binding protein are fused, forming a multi-domain protein with the membrane-spanning domain (MSD) and the nucleotide-binding domain (NBD).

Interactions and regulation (reference wiring, genes placed by orthology):
- Key: -> activation, -| inhibition, => induced expression, =| repressed expression, --- binding, -+- dissociation, ..> indirect effect, -/- lost interaction, ... state change.
- Sulfate/Thiosulfate is linked to the complex of ABLAC_09350 [cysA] + ABLAC_09360 [cysW] + ABLAC_09370 [cysU] + ABLAC_09400 [cysP] (relation type not given)
- Orthophosphate is linked to the complex of ABLAC_10360 [pstB] + ABLAC_10350 [pstA] + ABLAC_10340 [pstC] + ABLAC_10330 [pstS] (relation type not given)
- L-Lysine/L-Arginine/L-Ornithine is linked to the complex of ABLAC_11970 [argT] + ABLAC_11980 [hisQ] + ABLAC_11990 [hisM] + ABLAC_12000 [hisP] (relation type not given)
- L-Histidine is linked to the complex of ABLAC_12000 [hisP] + ABLAC_11980 [hisQ] + ABLAC_11990 [hisM] (relation type not given)
- Alkanesulfonate is linked to the complex of ABLAC_37390 [ssuB]/ABLAC_25680 [ssuB] + ABLAC_37380 [ssuC]/ABLAC_25670 [ssuC] + ABLAC_37350 [ssuA]/ABLAC_37360 [ssuA]/ABLAC_25660 [ssuA] (relation type not given)
- L-Glutamate/L-Aspartate is linked to the complex of ABLAC_23270 [gltL] + ABLAC_23250 [gltJ] + ABLAC_23260 [gltK] + ABLAC_23240 [gltI] (relation type not given)
- Fe3+ is linked to the complex of ABLAC_21840 [afuC] + ABLAC_21850 [afuB] + ABLAC_21830 [afuA] (relation type not given)
- Molybdate is linked to the complex of ABLAC_26010 [modC] + ABLAC_26000 [modB] + ABLAC_25990 [modA]/ABLAC_31210 [modA] (relation type not given)
- Lipoprotein is linked to the complex of ABLAC_08890 [lolD] + ABLAC_08880 [lolC_E_F] (relation type not given)
- Lipopolysaccharide is linked to the complex of ABLAC_20700 [lptB] + ABLAC_35490 [lptG] + ABLAC_35500 [lptF] (relation type not given)
- D-Methionine is linked to the complex of ABLAC_23170 [metN]/ABLAC_13140 [metN] + ABLAC_23160 [metI]/ABLAC_13130 [metI] + ABLAC_19040 [metQ] group (ABLAC_19040 [metQ], ABLAC_23180 [metQ], ABLAC_23190 [metQ], ABLAC_13150 [metQ]) (relation type not given)
- Phospholipid is linked to the complex of ABLAC_04020 [mlaF] + ABLAC_04030 [mlaE] + ABLAC_04050 [mlaC] + ABLAC_04040 [mlaD] + ABLAC_04060 [mlaB] (relation type not given)
- Zinc cation is linked to the complex of ABLAC_36200 [znuC] + ABLAC_36210 [znuB] + ABLAC_36180 [znuA] (relation type not given)

Genes:
- ABLAC_09400: sulfate ABC transporter substrate-binding protein [K02048]
- ABLAC_02950: sulfate ABC transporter, sulfate-binding protein [K23163]
- ABLAC_09370: sulfate ABC transporter, permease protein CysT [K02046]
- ABLAC_09360: sulfate ABC transporter membrane protein [K02047]
- ABLAC_09350: sulfate permease [K02045; EC 7.3.2.3]
- ABLAC_37350: alkanesulfonate transporter [K15553]
- ABLAC_37360: nitrate/sulfonate/bicarbonate ABC transporter periplasmic protein [K15553]
- ABLAC_25660: NMT1/THI5-like protein [K15553]
- ABLAC_37380: alkanesulfonate ABC transporter membrane protein [K15554]
- ABLAC_25670: ABC transporter, permease protein [K15554]
- ABLAC_37390: nitrate/sulfonate/bicarbonate ABC transporter ATPase [K15555; EC 7.6.2.14]
- ABLAC_25680: ABC transporter, ATP-binding protein [K15555; EC 7.6.2.14]
- ABLAC_25990: molybdate ABC transporter, periplasmic molybdate-binding protein [K02020]
- ABLAC_31210: oligopeptide ABC transporter, oligopeptide-binding protein [K02020]
- ABLAC_26000: molybdate ABC transporter, permease protein [K02018]
- ABLAC_26010: molybdate ABC transporter, ATP-binding-like protein [K02017; EC 7.3.2.5]
- ABLAC_21830: putative 2-aminoethylphosphonate ABC transporter, periplasmic 2-aminoethylphosphonate-binding protein [K02012]
- ABLAC_21850: putative 2-aminoethylphosphonate ABC transporter, permease protein [K02011]
- ABLAC_21840: putative 2-aminoethylphosphonate ABC transporter, ATP-binding protein [K02010; EC 7.2.2.7]
- ABLAC_04050: toluene tolerance protein (Ttg2D) [K07323]
- ABLAC_04040: toluene ABC transporter substrate-binding protein [K02067]
- ABLAC_04030: toluene tolerance efflux ABC transporter membrane protein [K02066]
- ABLAC_04060: toluene-tolerance protein (Ttg2E) [K07122]
- ABLAC_04020: ABC transporter, ATP-binding protein [K02065]
- ABLAC_10330: PBP family protein [K02040]
- ABLAC_10340: phosphate ABC transporter, permease PstC [K02037]
- ABLAC_10350: phosphate ABC transporter, permease PstA [K02038]
- ABLAC_10360: phosphate transporter ATP-binding protein [K02036; EC 7.3.2.1]
- ABLAC_11970: lysine-arginine-ornithine-histidine-binding periplasmic protein [K10013]
- ABLAC_11990: histidine transport system permease protein HisM [K10015]
- ABLAC_11980: arginine ABC transporter permease [K10016]
- ABLAC_12000: histidine permease ABC transporter ATP-binding protein [K10017; EC 7.4.2.1]
- ABLAC_23240: glutamate/aspartate ABC transporter substrate-binding protein [K10001]
- ABLAC_23260: glutamate/aspartate ABC transporter membrane protein [K10002]
- ABLAC_23250: glutamate/aspartate transporter [K10003]
- ABLAC_23270: glutamate/aspartate ABC transporter ATP-binding protein [K10004; EC 7.4.2.1]
- ABLAC_19040: metal ion ABC transporter substrate-binding protein/surface antigen [K02073]
- ABLAC_23180: metQ [K02073]
- ABLAC_23190: metal ion ABC transporter periplasmic protein/surface antigen [K02073]
- ABLAC_13150: metal ion ABC transporter periplasmic protein/surface antigen [K02073]
- ABLAC_23160: metI [K02072]
- ABLAC_13130: ABC transporter permease [K02072]
- ABLAC_23170: D-methionine ABC transporter, ATP-binding protein [K02071]
- ABLAC_13140: D-and L-methionine ABC transporter ATP-binding protein [K02071]
- ABLAC_18530: ABC transporter, substrate-binding protein, family 5 [K13893]
- ABLAC_18540: Binding-protein-dependent transport system inner membrane component family protein [K13894]
- ABLAC_18550: ABC transporter, permease protein YejE [K13895]
- ABLAC_18560: ABC transporter, ATP-binding protein [K13896]
- ABLAC_36180: high affinity Zn ABC transporter substrate-binding protein [K09815]
- ABLAC_36210: putative high-affinity zinc transporter membrane component [K09816]
- ABLAC_36200: high affinity Zn ABC transporter ATP-binding protein [K09817; EC 7.2.2.20]
- ABLAC_08880: lipoprotein-releasing system transmembrane protein LolE [K09808]
- ABLAC_08890: lipoprotein releasing system, ATP-binding protein [K09810; EC 7.6.2.-]
- ABLAC_35500: putative permease [K07091]
- ABLAC_35490: putative permease [K11720]
- ABLAC_20700: lipopolysaccharide ABC transporter ATP-binding protein LptB [K06861; EC 7.5.2.5]
- ABLAC_24060: lipid ABC transporter membrane/ATP-binding protein [K11085; EC 7.5.2.6]
- ABLAC_23850: ABC transporter ATP-binding protein [K18893]
- ABLAC_20730: type I secretion system ATPase [K12541]
- ABLAC_32670: MacB-like periplasmic core domain protein [K05685; EC 7.6.2.-]
